Biosynthesis of nucleotide sugars - Streptococcus urinalis
KEGG pathway surn01250
Organism: Streptococcus urinalis (Prokaryotes > Bacteria > Bacilli > Streptococcus)
Projected from a reference pathway through KEGG orthologs, so not all of it need apply to this organism.
Class: Pathway map

[UDP-MurNAc biosynthesis, Fru-6P => UDP-MurNAc (module M00995, complete in this genome)]
(1) D-Fructose 6-phosphate => D-Glucosamine 6-phosphate. L-Glutamine + D-Fructose 6-phosphate <=> L-Glutamate + D-Glucosamine 6-phosphate (R00768, EC 2.6.1.16). Catalysed by glutamine---fructose-6-phosphate transaminase (isomerizing): glmS (NCTC13766_01267).
(2) D-Glucosamine 6-phosphate => alpha-D-Glucosamine 1-phosphate. alpha-D-Glucosamine 1-phosphate <=> D-Glucosamine 6-phosphate (R02060, EC 5.4.2.10). Catalysed by phosphoglucosamine mutase: glmM (NCTC13766_01341).
(3) alpha-D-Glucosamine 1-phosphate => N-Acetyl-alpha-D-glucosamine 1-phosphate. Acetyl-CoA + alpha-D-Glucosamine 1-phosphate <=> CoA + N-Acetyl-alpha-D-glucosamine 1-phosphate (R05332, EC 2.3.1.157). Catalysed by bifunctional UDP-N-acetylglucosamine pyrophosphorylase / glucosamine-1-phosphate N-acetyltransferase: glmU (NCTC13766_01658).
(4) N-Acetyl-alpha-D-glucosamine 1-phosphate => UDP-N-acetyl-alpha-D-glucosamine. UTP + N-Acetyl-alpha-D-glucosamine 1-phosphate <=> Diphosphate + UDP-N-acetyl-alpha-D-glucosamine (R00416, EC 2.7.7.23). Catalysed by bifunctional UDP-N-acetylglucosamine pyrophosphorylase / glucosamine-1-phosphate N-acetyltransferase: glmU.
(5) UDP-N-acetyl-alpha-D-glucosamine => UDP-N-acetyl-3-(1-carboxyvinyl)-D-glucosamine. Phosphoenolpyruvate + UDP-N-acetyl-alpha-D-glucosamine <=> UDP-N-acetyl-3-(1-carboxyvinyl)-D-glucosamine + Orthophosphate (R00660, EC 2.5.1.7). Catalysed by UDP-N-acetylglucosamine 1-carboxyvinyltransferase: murA1 (NCTC13766_00646), murAA (NCTC13766_00888).
(6) UDP-N-acetyl-3-(1-carboxyvinyl)-D-glucosamine => UDP-N-acetylmuramate. UDP-N-acetylmuramate + NAD+ <=> UDP-N-acetyl-3-(1-carboxyvinyl)-D-glucosamine + NADH + H+ (R03191, EC 1.3.1.98). Catalysed by UDP-N-acetylmuramate dehydrogenase: murB (NCTC13766_01020). Alternatively: UDP-N-acetylmuramate + NADP+ <=> UDP-N-acetyl-3-(1-carboxyvinyl)-D-glucosamine + NADPH + H+ (R03192, EC 1.3.1.98). Catalysed by UDP-N-acetylmuramate dehydrogenase: murB.

[dTDP-L-Rha biosynthesis, Glc-1P => dTDP-L-Rha (module M00793, complete in this genome)]
(1) D-Glucose 1-phosphate => dTDP-glucose. dTTP + D-Glucose 1-phosphate <=> Diphosphate + dTDP-glucose (R02328, EC 2.7.7.24). Catalysed by glucose-1-phosphate thymidylyltransferase: rmlA (NCTC13766_01378).
(2) dTDP-glucose => dTDP-4-oxo-6-deoxy-D-glucose. dTDP-glucose <=> dTDP-4-oxo-6-deoxy-D-glucose + H2O (R06513, EC 4.2.1.46). Catalysed by dTDP-glucose 4,6-dehydratase: rmlB (NCTC13766_01376).
(3) dTDP-4-oxo-6-deoxy-D-glucose <=> dTDP-4-dehydro-beta-L-rhamnose (R06514, EC 5.1.3.13). Catalysed by dTDP-4-dehydrorhamnose 3,5-epimerase: rfbC (NCTC13766_00992), rmlC (NCTC13766_01377).
(4) dTDP-4-dehydro-beta-L-rhamnose => dTDP-L-rhamnose. dTDP-L-rhamnose + NADP+ <=> dTDP-4-dehydro-beta-L-rhamnose + NADPH + H+ (R02777, EC 1.1.1.133). Catalysed by dTDP-4-dehydrorhamnose reductase: strL (NCTC13766_01404).

[UDP-Glc biosynthesis, Glc => UDP-Glc (module M00549, complete in this genome)]
(1) alpha-D-Glucose => alpha-D-Glucose 6-phosphate. ATP + alpha-D-Glucose <=> ADP + alpha-D-Glucose 6-phosphate (R01786, EC 2.7.1.2). Catalysed by glucokinase: glcK (NCTC13766_00537).
(2) alpha-D-Glucose 6-phosphate => D-Glucose 1-phosphate. D-Glucose 1-phosphate <=> alpha-D-Glucose 6-phosphate (R00959, EC 5.4.2.2). Catalysed by phosphoglucomutase: pgcA_2 (NCTC13766_01213).
(3) D-Glucose 1-phosphate => UDP-glucose. UTP + D-Glucose 1-phosphate <=> Diphosphate + UDP-glucose (R00289, EC 2.7.7.9). Catalysed by UTP--glucose-1-phosphate uridylyltransferase: gtaB (NCTC13766_00136).

[GDP-Man biosynthesis, Fru-6P => GDP-Man (module M01000, partly present)]
(1) D-Fructose 6-phosphate <=> D-Mannose 6-phosphate. D-Mannose 6-phosphate <=> D-Fructose 6-phosphate (R00772, EC 5.3.1.8). Catalysed by mannose-6-phosphate isomerase: gmuF (NCTC13766_01765).
(2) D-Mannose 6-phosphate <=> D-Mannose 1-phosphate (R01818, EC 5.4.2.8). Catalysed by phosphomannomutase: pgcA_1 (NCTC13766_00724).
(3) D-Mannose 1-phosphate => GDP-mannose. Reaction R00885. No gene is listed for this step.

[Further reactions]
- D-Glucose 1-phosphate => ADP-glucose. ATP + D-Glucose 1-phosphate <=> Diphosphate + ADP-glucose (R00948, EC 2.7.7.27). Catalysed by glucose-1-phosphate adenylyltransferase: glgC_1 (NCTC13766_00876), glgC_2 (NCTC13766_00877).
- alpha-D-Glucose 6-phosphate <=> D-Fructose 6-phosphate (R13199, EC 5.3.1.9). Catalysed by glucose-6-phosphate isomerase: pgi (NCTC13766_00129).
- D-Fructose => D-Fructose 6-phosphate. ATP + D-Fructose <=> ADP + D-Fructose 6-phosphate (R00760, EC 2.7.1.4). Catalysed by fructokinase: gmuE (NCTC13766_01769).

[Modules complete in this genome]
- UDP-Glc biosynthesis, Glc => UDP-Glc (M00549)
- dTDP-L-Rha biosynthesis, Glc-1P => dTDP-L-Rha (M00793)
- UDP-GlcNAc biosynthesis, prokaryotes, Fru-6P => UDP-GlcNAc (M00909)
- UDP-MurNAc biosynthesis, Fru-6P => UDP-MurNAc (M00995)
